Organism: Acinetobacter baumannii AB0057
Category: Metabolite Pathway / Metabolic
Propagated by homology from SMP0002042

Description:
The biosynthesis of thiamin begins with a PRPP being degraded by reacting with a water molecule and an L-glutamine through a amidophosphoribosyl transferase resulting in the release of an L-glutamate, a diphosphate and a 5-phospho-beta-d-ribosylamine(PRA). The latter compound, PRA, is further degrade through a phosphoribosylamine glycine ligase by reacting with a glycine and an ATP. This reaction results in the release of a hydrogen ion, an ADP, a phosphate and a N1-(5-phospho-beta-d-ribosyl)glycinamide(GAR). GAR can be metabolized by two different phosphoribosylglycinamide formyltransferase. GAR reacts with a N10-formyl tetrahydrofolate, in this case 10-formyl-tetrahydrofolate mono-L-glutamate, through a phosphoribosylglycinamide formyltransferase 1 resulting in the release of a hydroge ion, a tetrahydrofolate and a N2-formyl-N1-(5-phospho-Beta-D-ribosyl)glycinamide(FGAR). On the other hand, GAR can react with a formate and an ATP molecule through a phosphoribosylglycinamide formyltransferase 2 resulting in a release of a ADP, a phosphate, a hydrogen ion and a FGAR. The FGAR compound gets degraded by interacting with a water molecule, an L-glutamine and an ATP molecule thorugh a phosphoribosylformylglycinamide synthase resulting in the release of a L-glutamate, a phosphate, an ADP molecule, a hydrogen ion and a 2-(formamido)-N1-(5-phopho-Beta-D-ribosyl)acetamidine (FGAM). This compound is further degraded by reacting with an ATP molecule through a phosphoribosylformylglycinamide cyclo-ligase resulting in the release of a phosphate, an ADP, a hydrogen ion and a 5-amino-1-(5-phospho-beta-d-ribosyl)imidazole (AIR). The AIR molecule is degraded by reacting with a S-adenosyl-L-methionine through a HMP-P synthase resulting in the release of 3 hydrogen ions, a carbon monoxide, a formate molecule, L-methionine, 5'-deoxyadenosine and 4- amino-2-methyl-5-phophomethylpyrimidine (HMP-P). This resulting compound is phosphorylated thorugh a ATP driven phosphohydroxymethylpyrimidine kinase resulting in the release of an ADP and 4-amino-2-methyl-5-diphosphomethylpyrimidine (HMP-PP). The resulting compound interacts with a thiazole tautomer and 2 hydrogen ion through a Thiamine phosphate synthase resulting in the release of a pyrophosphate, a carbon dioxide molecule and Thiamin phosphate. This compound is phosphorylated through an ATP driven thiamin monophosphate kinase resulting in a release of an ADP and a thiamin diphosphate.

Pathway: Thiamine Pyrophosphate Biosynthesis (SMP0469501)